A KEGG organism pathway
Organism: Callorhinchus milii (elephant shark) (Eukaryotes > Animals > other Vertebrates > Cartilaginous fishes)
Derived from the reference map by orthology, which does not show that the pathway is active here.

Reaction sequence 1
1. beta-D-Glucose 6-phosphate <=> D-Glucono-1,5-lactone 6-phosphate. beta-D-Glucose 6-phosphate + NADP+ <=> D-Glucono-1,5-lactone 6-phosphate + NADPH + H+ (R02736, EC 1.1.1.363, 1.1.1.49). Catalysed by hexose-6-phosphate dehydrogenase: 103184186.
2. D-Glucono-1,5-lactone 6-phosphate <=> 6-Phospho-D-gluconate. D-Glucono-1,5-lactone 6-phosphate + H2O <=> 6-Phospho-D-gluconate (R02035, EC 3.1.1.31). Catalysed by hexose-6-phosphate dehydrogenase: 103184186.
3. 6-Phospho-D-gluconate <=> D-Ribulose 5-phosphate. 6-Phospho-D-gluconate + NADP+ <=> D-Ribulose 5-phosphate + CO2 + NADPH + H+ (R01528, EC 1.1.1.44). Catalysed by 6-phosphogluconate dehydrogenase: pgd (103184241). Alternatively: 6-Phospho-D-gluconate + NAD+ <=> D-Ribulose 5-phosphate + CO2 + NADH + H+ (R10221, EC 1.1.1.343). Catalysed by 6-phosphogluconate dehydrogenase: pgd.
4. D-Ribulose 5-phosphate <=> D-Xylulose 5-phosphate (R01529, EC 5.1.3.1). Catalysed by ribulose-phosphate 3-epimerase: rpe (103182934).
5. From the product of step 3: D-Ribulose 5-phosphate <=> D-Ribose 5-phosphate. D-Ribose 5-phosphate <=> D-Ribulose 5-phosphate (R01056, EC 5.3.1.6). Catalysed by ribose 5-phosphate isomerase A: rpia (103181505).
6. D-Ribose 5-phosphate + D-Xylulose 5-phosphate <=> Sedoheptulose 7-phosphate + D-Glyceraldehyde 3-phosphate. Sedoheptulose 7-phosphate + D-Glyceraldehyde 3-phosphate <=> D-Ribose 5-phosphate + D-Xylulose 5-phosphate (R01641, EC 2.2.1.1). Catalysed by transketolase: 103185044, 121852305.
7. Sedoheptulose 7-phosphate + D-Glyceraldehyde 3-phosphate <=> D-Erythrose 4-phosphate + D-Fructose 6-phosphate (R08575, EC 2.2.1.2). Catalysed by transaldolase: taldo1 (103174875).
8. D-Erythrose 4-phosphate + D-Xylulose 5-phosphate <=> D-Fructose 6-phosphate + D-Glyceraldehyde 3-phosphate. D-Fructose 6-phosphate + D-Glyceraldehyde 3-phosphate <=> D-Erythrose 4-phosphate + D-Xylulose 5-phosphate (R01067, EC 2.2.1.1). Catalysed by transketolase: 103185044, 121852305.
9. D-Fructose 6-phosphate <=> alpha-D-Glucose 6-phosphate. alpha-D-Glucose 6-phosphate <=> D-Fructose 6-phosphate (R13199, EC 5.3.1.9). Catalysed by glucose-6-phosphate isomerase: 103188064.
10. alpha-D-Glucose 6-phosphate <=> beta-D-Glucose 6-phosphate (R02739, EC 5.3.1.9). Catalysed by glucose-6-phosphate isomerase: 103188064.

Reaction sequence 2 (genes listed for only part of it)
1. CO2 + D-Ribulose 1,5-bisphosphate <=> 3-Phospho-D-glycerate. Reaction R00024. No gene is listed for this step.
2. 3-Phospho-D-glycerate <=> 3-Phospho-D-glyceroyl phosphate. ATP + 3-Phospho-D-glycerate <=> ADP + 3-Phospho-D-glyceroyl phosphate (R01512, EC 2.7.2.3). Catalysed by phosphoglycerate kinase: pgk1 (103178972).
3. 3-Phospho-D-glyceroyl phosphate <=> D-Glyceraldehyde 3-phosphate. Reaction R01061 or R01063. No gene is listed for this step.
4. D-Glyceraldehyde 3-phosphate <=> Glycerone phosphate. Reaction R01015. No gene is listed for this step.
5. D-Glyceraldehyde 3-phosphate + Glycerone phosphate <=> D-Fructose 1,6-bisphosphate. D-Fructose 1,6-bisphosphate <=> Glycerone phosphate + D-Glyceraldehyde 3-phosphate (R01068, EC 4.1.2.13). Catalysed by fructose-bisphosphate aldolase, class I: aldocb (103180568).
6. D-Fructose 1,6-bisphosphate <=> D-Fructose 6-phosphate. D-Fructose 1,6-bisphosphate + H2O <=> D-Fructose 6-phosphate + Orthophosphate (R00762, EC 3.1.3.11). Catalysed by fructose-1,6-bisphosphatase I: 103188177, 103188178.
7. D-Fructose 6-phosphate + D-Glyceraldehyde 3-phosphate <=> D-Erythrose 4-phosphate + D-Xylulose 5-phosphate. Reaction R01067 (103185044, 121852305), as in step 8 of reaction sequence 1.
8. D-Erythrose 4-phosphate + Glycerone phosphate <=> Sedoheptulose 1,7-bisphosphate. Sedoheptulose 1,7-bisphosphate <=> Glycerone phosphate + D-Erythrose 4-phosphate (R01829, EC 4.1.2.13). Catalysed by fructose-bisphosphate aldolase, class I: aldocb.
9. From the product of step 7: D-Erythrose 4-phosphate + D-Fructose 6-phosphate <=> Sedoheptulose 7-phosphate + D-Glyceraldehyde 3-phosphate. Reaction R08575 (taldo1), as in step 7 of reaction sequence 1.
10. From the product of step 8: Sedoheptulose 1,7-bisphosphate <=> Sedoheptulose 7-phosphate. Reaction R01845. No gene is listed for this step.
11. Sedoheptulose 7-phosphate + D-Glyceraldehyde 3-phosphate <=> D-Ribose 5-phosphate + D-Xylulose 5-phosphate. Reaction R01641 (103185044, 121852305), as in step 6 of reaction sequence 1.
12. D-Ribose 5-phosphate <=> D-Ribulose 5-phosphate. Reaction R01056 (rpia), as in step 5 of reaction sequence 1.
13. From the product of step 11: D-Xylulose 5-phosphate <=> D-Ribulose 5-phosphate. Reaction R01529 (rpe), as in step 4 of reaction sequence 1.
14. D-Ribulose 5-phosphate <=> D-Ribulose 1,5-bisphosphate. Reaction R01523. No gene is listed for this step.

Further reactions
- Acetyl-CoA <=> Malonyl-CoA. ATP + Acetyl-CoA + HCO3- <=> ADP + Orthophosphate + Malonyl-CoA (R00742, EC 6.4.1.2). Catalysed by acetyl-CoA carboxylase / biotin carboxylase 2: acacb (103184024); acetyl-CoA carboxylase / biotin carboxylase 1: acaca (103183372).
- 3-Hydroxypropionyl-CoA <=> Propenoyl-CoA. 3-Hydroxypropionyl-CoA <=> Propenoyl-CoA + H2O (R03045, EC 4.2.1.17). Catalysed by enoyl-CoA hydratase: echs1 (103182105); enoyl-CoA hydratase / long-chain 3-hydroxyacyl-CoA dehydrogenase: 103183149.
- Propanoyl-CoA <=> (S)-Methylmalonyl-CoA. ATP + Propanoyl-CoA + HCO3- <=> ADP + Orthophosphate + (S)-Methylmalonyl-CoA (R01859, EC 6.4.1.3). Catalysed by propionyl-CoA carboxylase alpha subunit: pcca (103186998); propionyl-CoA carboxylase beta subunit: pccb (103174815).
- (S)-Methylmalonyl-CoA <=> (R)-Methylmalonyl-CoA. (R)-Methylmalonyl-CoA <=> (S)-Methylmalonyl-CoA (R02765, EC 5.1.99.1). Catalysed by methylmalonyl-CoA/ethylmalonyl-CoA epimerase: mcee (103179162).
- (R)-Methylmalonyl-CoA <=> Succinyl-CoA (R00833, EC 5.4.99.2). Catalysed by methylmalonyl-CoA mutase: mmut (103184982).
- Succinate <=> Fumarate. Quinone + Succinate <=> Hydroquinone + Fumarate (R02164, EC 1.3.5.1). Catalysed by succinate dehydrogenase (ubiquinone) flavoprotein subunit: sdha (103181549); succinate dehydrogenase (ubiquinone) iron-sulfur subunit: sdhb (103187447); succinate dehydrogenase (ubiquinone) membrane anchor subunit: sdhdb (103191157).
- Fumarate <=> (S)-Malate. (S)-Malate <=> Fumarate + H2O (R01082, EC 4.2.1.2). Catalysed by fumarate hydratase, class II: fh (103178924).
- Crotonoyl-CoA <=> (S)-3-Hydroxybutanoyl-CoA. (S)-3-Hydroxybutanoyl-CoA <=> Crotonoyl-CoA + H2O (R03026, EC 4.2.1.17). Catalysed by enoyl-CoA hydratase: echs1; enoyl-CoA hydratase / long-chain 3-hydroxyacyl-CoA dehydrogenase: 103183149.
- (S)-3-Hydroxybutanoyl-CoA <=> Acetoacetyl-CoA. (S)-3-Hydroxybutanoyl-CoA + NAD+ <=> Acetoacetyl-CoA + NADH + H+ (R01975, EC 1.1.1.35). Catalysed by 3-hydroxyacyl-CoA dehydrogenase: hadh (103182114).
- Acetoacetyl-CoA <=> Acetyl-CoA. 2 Acetyl-CoA <=> CoA + Acetoacetyl-CoA (R00238, EC 2.3.1.9). Catalysed by acetyl-CoA C-acetyltransferase: 103178593, acat1 (103186520), 103191217, 121848070.
- Pyruvate <=> Oxaloacetate. ATP + Pyruvate + HCO3- <=> ADP + Orthophosphate + Oxaloacetate (R00344, EC 6.4.1.1). Catalysed by pyruvate carboxylase: 103190321.
- Oxaloacetate <=> (S)-Malate. (S)-Malate + NAD+ <=> Oxaloacetate + NADH + H+ (R00342, EC 1.1.1.37). Catalysed by malate dehydrogenase: 103172058, mdh1ab (103177941); malate dehydrogenase: mdh2 (103186901).
- 2-Oxoglutarate <=> Isocitrate. Isocitrate + NADP+ <=> 2-Oxoglutarate + CO2 + NADPH + H+ (R00267, EC 1.1.1.42). Catalysed by isocitrate dehydrogenase: idh1 (103182930), idh2 (103187483).
- Isocitrate <=> cis-Aconitate. Isocitrate <=> cis-Aconitate + H2O (R01900, EC 4.2.1.3). Catalysed by aconitate hydratase: aco1 (103187210), aco2 (103189232).
- cis-Aconitate <=> Citrate. Citrate <=> cis-Aconitate + H2O (R01325, EC 4.2.1.3). Catalysed by aconitate hydratase: aco1, aco2.
- Citrate <=> Acetyl-CoA. ATP + Citrate + CoA <=> ADP + Orthophosphate + Acetyl-CoA + Oxaloacetate (R00352, EC 2.3.3.8). Catalysed by ATP citrate (pro-S)-lyase: aclya (103185738).
- (2S)-Ethylmalonyl-CoA <=> (2R)-Ethylmalonyl-CoA (R09979, EC 5.1.99.1). Catalysed by methylmalonyl-CoA/ethylmalonyl-CoA epimerase: mcee.
- Oxaloacetate + Acetyl-CoA <=> Citrate. Citrate + CoA <=> Acetyl-CoA + H2O + Oxaloacetate (R00351, EC 2.3.3.1). Catalysed by citrate synthase: cs (103191028).
- Isocitrate <=> Oxalosuccinate. Isocitrate + NADP+ <=> Oxalosuccinate + NADPH + H+ (R01899, EC 1.1.1.42). Catalysed by isocitrate dehydrogenase: idh1, idh2.
- Oxalosuccinate <=> 2-Oxoglutarate. Oxalosuccinate <=> 2-Oxoglutarate + CO2 (R00268, EC 1.1.1.42). Catalysed by isocitrate dehydrogenase: idh1, idh2.
- 2-Oxoglutarate <=> L-Glutamate. L-Glutamate + NADP+ + H2O <=> 2-Oxoglutarate + Ammonia + NADPH + H+ (R00248, EC 1.4.1.3). Catalysed by glutamate dehydrogenase (NAD(P)+): 103182301.
- L-2-Aminoadipate <=> 2-Oxoadipate. L-2-Aminoadipate + 2-Oxoglutarate <=> 2-Oxoadipate + L-Glutamate (R01939, EC 2.6.1.39). Catalysed by kynurenine/2-aminoadipate aminotransferase: aadat (103180238).
- Glycine <=> L-Serine. 5,10-Methylenetetrahydrofolate + Glycine + H2O <=> Tetrahydrofolate + L-Serine (R00945, EC 2.1.2.1). Catalysed by glycine hydroxymethyltransferase: shmt2 (103189062), shmt1 (103191185).
- L-Serine <=> Hydroxypyruvate. L-Serine + Glyoxylate <=> Hydroxypyruvate + Glycine (R00588, EC 2.6.1.45). Catalysed by alanine-glyoxylate transaminase / serine-glyoxylate transaminase / serine-pyruvate transaminase: 103188322.
- Hydroxypyruvate <=> D-Glycerate. D-Glycerate + NAD+ <=> Hydroxypyruvate + NADH + H+ (R01388, EC 1.1.1.81). Catalysed by glyoxylate/hydroxypyruvate reductase: 103182154.
- D-Glycerate <=> 2-Phospho-D-glycerate. D-Glycerate + ATP <=> 2-Phospho-D-glycerate + ADP (R08572, EC 2.7.1.165). Catalysed by glycerate 2-kinase: glyctk (103176631).
- 2-Phospho-D-glycerate <=> Phosphoenolpyruvate. 2-Phospho-D-glycerate <=> Phosphoenolpyruvate + H2O (R00658, EC 4.2.1.11). Catalysed by enolase 1/2/3: eno1a (103184183).
- 5-Carboxy-2-pentenoyl-CoA <=> (3S)-3-Hydroxyadipyl-CoA. 5-Carboxy-2-pentenoyl-CoA + H2O <=> (3S)-3-Hydroxyadipyl-CoA (R06942, EC 4.2.1.17). Catalysed by enoyl-CoA hydratase: echs1; enoyl-CoA hydratase / long-chain 3-hydroxyacyl-CoA dehydrogenase: 103183149.
- (3S)-3-Hydroxyadipyl-CoA <=> 3-Oxoadipyl-CoA. (3S)-3-Hydroxyadipyl-CoA + NAD+ <=> 3-Oxoadipyl-CoA + NADH + H+ (R06941, EC 1.1.1.35). Catalysed by 3-hydroxyacyl-CoA dehydrogenase: hadh.
- Oxaloacetate <=> L-Aspartate. L-Aspartate + 2-Oxoglutarate <=> Oxaloacetate + L-Glutamate (R00355, EC 2.6.1.1). Catalysed by aspartate aminotransferase, cytoplasmic: got1 (103188918); aspartate aminotransferase, mitochondrial: got2a (103171659).
- Pyruvate <=> L-Alanine. L-Alanine + 2-Oxoglutarate <=> Pyruvate + L-Glutamate (R00258, EC 2.6.1.2). Catalysed by alanine transaminase: gpt2 (103176062), 103179678, 103179740.
- Acetate <=> Acetyl-CoA. ATP + Acetate + CoA <=> AMP + Diphosphate + Acetyl-CoA (R00235, EC 6.2.1.1). Catalysed by acetyl-CoA synthetase: 103172082, 103179202, acss2l (103181051), 103186798.
- Formate + Tetrahydrofolate <=> 10-Formyltetrahydrofolate. Tetrahydrofolate + Formate + ATP <=> ADP + Orthophosphate + 10-Formyltetrahydrofolate (R00943, EC 6.3.4.3). Catalysed by methylenetetrahydrofolate dehydrogenase (NADP+) / methenyltetrahydrofolate cyclohydrolase / formyltetrahydrofolate synthetase: mthfd1b (103189752).
- 10-Formyltetrahydrofolate <=> 5,10-Methenyltetrahydrofolate. 5,10-Methenyltetrahydrofolate + H2O <=> 10-Formyltetrahydrofolate + H+ (R01655, EC 3.5.4.9). Catalysed by methylenetetrahydrofolate dehydrogenase (NADP+) / methenyltetrahydrofolate cyclohydrolase / formyltetrahydrofolate synthetase: mthfd1b.
- 5,10-Methenyltetrahydrofolate <=> 5,10-Methylenetetrahydrofolate. 5,10-Methylenetetrahydrofolate + NADP+ <=> 5,10-Methenyltetrahydrofolate + NADPH (R01220, EC 1.5.1.5). Catalysed by methylenetetrahydrofolate dehydrogenase (NADP+) / methenyltetrahydrofolate cyclohydrolase / formyltetrahydrofolate synthetase: mthfd1b.
- (2R)-3-Sulfolactate <=> 3-Sulfopyruvate. (2R)-3-Sulfolactate + NAD+ <=> 3-Sulfopyruvate + NADH + H+ (R07136, EC 1.1.1.37). Catalysed by malate dehydrogenase: 103172058, mdh1ab; malate dehydrogenase: mdh2.
- 3-Oxopropanoate <=> Acetyl-CoA. 3-Oxopropanoate + CoA + NAD+ <=> Acetyl-CoA + CO2 + NADH + H+ (R00705, EC 1.2.1.18, 1.2.1.27). Catalysed by malonate-semialdehyde dehydrogenase (acetylating) / methylmalonate-semialdehyde dehydrogenase: aldh6a1 (103186796).
- 3-Oxopropanoate <=> Acetyl-CoA. 3-Oxopropanoate + CoA + NADP+ <=> Acetyl-CoA + CO2 + NADPH + H+ (R00706, EC 1.2.1.18). Catalysed by malonate-semialdehyde dehydrogenase (acetylating) / methylmalonate-semialdehyde dehydrogenase: aldh6a1.
- Glycerone <=> Glycerone phosphate. ATP + Glycerone <=> ADP + Glycerone phosphate (R01011, EC 2.7.1.29). Catalysed by triose/dihydroxyacetone kinase / FAD-AMP lyase (cyclizing): 103191379.
- D-Fructose 6-phosphate <=> D-Fructose 1,6-bisphosphate. ATP + D-Fructose 6-phosphate <=> ADP + D-Fructose 1,6-bisphosphate (R00756, EC 2.7.1.11). Catalysed by 6-phosphofructokinase 1: 103173554, 103182881, 103190252.
- (S)-Malate <=> Pyruvate + CO2. (S)-Malate + NADP+ <=> Pyruvate + CO2 + NADPH + H+ (R00216, EC 1.1.1.40). Catalysed by malate dehydrogenase (oxaloacetate-decarboxylating)(NADP+): me1 (103178308), 103184403.
- Sulfate <=> Adenylyl sulfate. ATP + Sulfate <=> Diphosphate + Adenylyl sulfate (R00529, EC 2.7.7.4). Catalysed by 3'-phosphoadenosine 5'-phosphosulfate synthase: papss2b (103180853), papss1 (103187958).
- Adenylyl sulfate <=> 3'-Phosphoadenylyl sulfate. ATP + Adenylyl sulfate <=> ADP + 3'-Phosphoadenylyl sulfate (R00509, EC 2.7.1.25). Catalysed by 3'-phosphoadenosine 5'-phosphosulfate synthase: papss2b, papss1.
- Acetaldehyde <=> Acetate. Acetaldehyde + NAD+ + H2O <=> Acetate + NADH + H+ (R00710, EC 1.2.1.3). Catalysed by aldehyde dehydrogenase (NAD+): 103184053, 103186924, aldh16a1 (103189441); aldehyde dehydrogenase family 9 member A1: aldh9a1a.1 (103180031); aldehyde dehydrogenase family 7 member A1: aldh7a1 (103182361).
- Glycolate <=> Glyoxylate. Glycolate + NADP+ <=> Glyoxylate + NADPH + H+ (R00465, EC 1.1.1.79). Catalysed by glyoxylate/hydroxypyruvate reductase: 103182154.
- Glycolate <=> Glyoxylate. Glycolate + Oxygen <=> Glyoxylate + Hydrogen peroxide (R00475, EC 1.1.3.15). Catalysed by (S)-2-hydroxy-acid oxidase: 103177796, hao2 (103180177), hao1 (103186438).
- Succinate <=> Succinyl-CoA. ITP + Succinate + CoA <=> IDP + Orthophosphate + Succinyl-CoA (R00727, EC 6.2.1.4). Catalysed by succinyl-CoA synthetase alpha subunit: suclg1 (103181504); succinyl-CoA synthetase beta subunit: 103177541, 103177882, suclg2 (103179782).
- Fumarate + Acetoacetate <=> 4-Fumarylacetoacetate. Acetoacetate + Fumarate <=> 4-Fumarylacetoacetate + H2O (R01364, EC 3.7.1.2). Catalysed by fumarylacetoacetase: fah (103187637).
- Pyruvate <=> Phosphoenolpyruvate. ATP + Pyruvate <=> ADP + Phosphoenolpyruvate (R00200, EC 2.7.1.40). Catalysed by pyruvate kinase: pkma (103189068).
- Pyruvate <=> Acetyl-CoA. Pyruvate + CoA + NAD+ <=> Acetyl-CoA + CO2 + NADH + H+ (R00209, EC 1.2.1.104). Catalysed by pyruvate dehydrogenase E1 component subunit alpha: pdha1 (103177504); pyruvate dehydrogenase E1 component subunit beta: pdhb (103190042); dihydrolipoyl dehydrogenase: dldh (103189342); pyruvate dehydrogenase E2 component (dihydrolipoyllysine-residue acetyltransferase): dlat (103191583).
- Succinate semialdehyde <=> Succinate. Succinate semialdehyde + NAD+ + H2O <=> Succinate + NADH + H+ (R00713, EC 1.2.1.24). Catalysed by succinate-semialdehyde dehydrogenase: aldh5a1 (103184917).
- Oxaloacetate <=> Phosphoenolpyruvate. GTP + Oxaloacetate <=> GDP + Phosphoenolpyruvate + CO2 (R00431, EC 4.1.1.32). Catalysed by phosphoenolpyruvate carboxykinase (GTP): 103171639, 103171656.
- Oxaloacetate <=> Phosphoenolpyruvate. ITP + Oxaloacetate <=> IDP + Phosphoenolpyruvate + CO2 (R00726, EC 4.1.1.32). Catalysed by phosphoenolpyruvate carboxykinase (GTP): 103171639, 103171656.
- L-Glutamate <=> 2-Oxoglutarate. L-Glutamate + NAD+ + H2O <=> 2-Oxoglutarate + Ammonia + NADH + H+ (R00243, EC 1.4.1.3). Catalysed by glutamate dehydrogenase (NAD(P)+): 103182301.
- 2-Oxoglutarate <=> Succinyl-CoA. 2-Oxoglutarate + CoA + NAD+ <=> Succinyl-CoA + CO2 + NADH + H+ (R08549, EC 1.2.1.105). Catalysed by 2-oxoglutarate dehydrogenase E1 component: 103181704, 103187816; dihydrolipoyl dehydrogenase: dldh; 2-oxoglutarate dehydrogenase E2 component (dihydrolipoamide succinyltransferase): dlst (103188491).
- L-Glutamate <=> 4-Aminobutanoate. L-Glutamate <=> 4-Aminobutanoate + CO2 (R00261, EC 4.1.1.15). Catalysed by glutamate decarboxylase: 103171634, 103176432, gad2 (103183601).
- 4-Aminobutanoate <=> Succinate semialdehyde. 4-Aminobutanoate + 2-Oxoglutarate <=> Succinate semialdehyde + L-Glutamate (R01648, EC 2.6.1.19). Catalysed by 4-aminobutyrate aminotransferase / (S)-3-amino-2-methylpropionate transaminase: abat (103178828).
- L-Glutamate <=> L-Glutamyl-tRNA(Glu). tRNA(Glu) + L-Glutamate + ATP <=> L-Glutamyl-tRNA(Glu) + Diphosphate + AMP (R05578, EC 6.1.1.17). Catalysed by glutamyl-tRNA synthetase: ears2 (103186626); bifunctional glutamyl/prolyl-tRNA synthetase: eprs1 (103185820).
- 5-Aminolevulinate <=> Porphobilinogen. 2 5-Aminolevulinate <=> Porphobilinogen + 2 H2O (R00036, EC 4.2.1.24). Catalysed by porphobilinogen synthase: alad (103182988).
- Porphobilinogen <=> Hydroxymethylbilane. 4 Porphobilinogen + H2O <=> Hydroxymethylbilane + 4 Ammonia (R00084, EC 2.5.1.61). Catalysed by hydroxymethylbilane synthase: 103190927.
- Hydroxymethylbilane <=> Uroporphyrinogen III. Hydroxymethylbilane <=> Uroporphyrinogen III + H2O (R03165, EC 4.2.1.75). Catalysed by uroporphyrinogen-III synthase: uros (103185452).
- Isocitrate <=> 2-Oxoglutarate. Isocitrate + NAD+ <=> 2-Oxoglutarate + CO2 + NADH + H+ (R00709, EC 1.1.1.41). Catalysed by isocitrate dehydrogenase (NAD+): idh3a (103188099).
- D-Ribose 5-phosphate <=> 5-Phospho-alpha-D-ribose 1-diphosphate. ATP + D-Ribose 5-phosphate <=> AMP + 5-Phospho-alpha-D-ribose 1-diphosphate (R01049, EC 2.7.6.1). Catalysed by ribose-phosphate pyrophosphokinase: prps1b (103177083), 103177588.
- L-Pipecolate <=> (S)-2,3,4,5-Tetrahydropyridine-2-carboxylate. L-Pipecolate + Oxygen <=> (S)-2,3,4,5-Tetrahydropyridine-2-carboxylate + Hydrogen peroxide (R02204, EC 1.5.3.7). Catalysed by sarcosine oxidase / L-pipecolate oxidase: pipox (103183351).
- L-2-Aminoadipate 6-semialdehyde <=> L-2-Aminoadipate. L-2-Aminoadipate 6-semialdehyde + NAD+ + H2O <=> L-2-Aminoadipate + NADH + H+ (R03102, EC 1.2.1.31). Catalysed by aldehyde dehydrogenase family 7 member A1: aldh7a1.
- L-2-Aminoadipate 6-semialdehyde <=> L-2-Aminoadipate. L-2-Aminoadipate 6-semialdehyde + NADP+ + H2O <=> L-2-Aminoadipate + NADPH + H+ (R03103, EC 1.2.1.31). Catalysed by aldehyde dehydrogenase family 7 member A1: aldh7a1.
- L-Serine <=> 5,10-Methylenetetrahydromethanopterin. L-Serine + 5,6,7,8-Tetrahydromethanopterin <=> 5,10-Methylenetetrahydromethanopterin + Glycine + H2O (R09099, EC 2.1.2.1). Catalysed by glycine hydroxymethyltransferase: shmt2, shmt1.
- 2-Phospho-D-glycerate <=> 3-Phospho-D-glycerate (R01518, EC 5.4.2.11). Catalysed by 2,3-bisphosphoglycerate-dependent phosphoglycerate mutase: 103187818; bisphosphoglycerate/phosphoglycerate mutase: bpgm (103185559).
- alpha-D-Glucose 6-phosphate <=> beta-D-Fructose 6-phosphate (R02740, EC 5.3.1.9). Catalysed by glucose-6-phosphate isomerase: 103188064.
- Homogentisate <=> 4-Maleylacetoacetate. Homogentisate + Oxygen <=> 4-Maleylacetoacetate (R02519, EC 1.13.11.5). Catalysed by homogentisate 1,2-dioxygenase: hgd (103188652).
- 4-Maleylacetoacetate <=> 4-Fumarylacetoacetate (R03181, EC 5.2.1.2). Catalysed by maleylacetoacetate isomerase: gstz1 (103174016).
- S-(Hydroxymethyl)glutathione <=> S-Formylglutathione. S-(Hydroxymethyl)glutathione + NAD+ <=> S-Formylglutathione + NADH + H+ (R06983, EC 1.1.1.284). Catalysed by S-(hydroxymethyl)glutathione dehydrogenase / alcohol dehydrogenase: adh5 (103188743), 121851506.
- S-Formylglutathione <=> Formate. S-Formylglutathione + H2O <=> Formate + Glutathione (R00527, EC 3.1.2.12). Catalysed by S-formylglutathione hydrolase: esd (103177540).
- 5-Methyltetrahydrofolate <=> 5,10-Methylenetetrahydrofolate. 5-Methyltetrahydrofolate + NADP+ <=> 5,10-Methylenetetrahydrofolate + NADPH + H+ (R01224, EC 1.5.1.53). Catalysed by methylenetetrahydrofolate reductase (NADPH): mthfr (103181396).
- D-Gluconic acid <=> 6-Phospho-D-gluconate. ATP + D-Gluconic acid <=> ADP + 6-Phospho-D-gluconate (R01737, EC 2.7.1.12). Catalysed by gluconokinase: 103187367.
- Xanthine <=> Urate. Xanthine + NAD+ + H2O <=> Urate + NADH + H+ (R02103, EC 1.17.1.4). Catalysed by xanthine dehydrogenase/oxidase: 103182679, xdh (103187630).
- Urate <=> 5-Hydroxyisourate. Urate + Oxygen + H2O <=> 5-Hydroxyisourate + Hydrogen peroxide (R02106, EC 1.7.3.3). Catalysed by urate oxidase: uox (103174706).
- 5-Hydroxyisourate <=> 5-Hydroxy-2-oxo-4-ureido-2,5-dihydro-1H-imidazole-5-carboxylate. 5-Hydroxyisourate + H2O <=> 5-Hydroxy-2-oxo-4-ureido-2,5-dihydro-1H-imidazole-5-carboxylate (R06601, EC 3.5.2.17). Catalysed by 5-hydroxyisourate hydrolase: uraha (103175999).
- (S)-Allantoin <=> Allantoate. (S)-Allantoin + H2O <=> Allantoate (R02425, EC 3.5.2.5). Catalysed by allantoinase: zgc:103559 (103188039).
- Allantoate <=> (S)-Ureidoglycolate + Urea. Allantoate + H2O <=> (S)-Ureidoglycolate + Urea (R02422, EC 3.5.3.4). Catalysed by allantoicase: allc (103185970).
- Ammonia <=> L-Glutamine. ATP + L-Glutamate + Ammonia <=> ADP + Orthophosphate + L-Glutamine (R00253, EC 6.3.1.2). Catalysed by glutamine synthetase: 103180406, glulb (103184757).
- 1,3,7-Trimethyluric acid <=> 3,6,8-Trimethylallantoin. 1,3,7-Trimethyluric acid + Oxygen + 2 H2O <=> 3,6,8-Trimethylallantoin + CO2 + Hydrogen peroxide (R07981, EC 1.7.3.3). Catalysed by urate oxidase: uox.
- 3'-Phosphoadenylyl sulfate <=> Adenylyl sulfate. 3'-Phosphoadenylyl sulfate + H2O <=> Adenylyl sulfate + Orthophosphate (R00508, EC 3.1.3.7). Catalysed by 3'(2'), 5'-bisphosphate nucleotidase: bpnt1 (103185821); Golgi-resident PAP phosphatase: bpnt2 (103180765), 103190839.
- Hydrogen sulfide <=> S-Sulfanylglutathione. Hydrogen sulfide + Glutathione + Quinone <=> S-Sulfanylglutathione + Hydroquinone (R11929, EC 1.8.5.8). Catalysed by eukaryotic sulfide quinone oxidoreductase: sqor (103186591).
- Thiosulfate <=> Sulfite. Thiosulfate + Cyanide ion <=> Sulfite + Thiocyanate (R01931, EC 2.8.1.1). Catalysed by thiosulfate/3-mercaptopyruvate sulfurtransferase: mpst (103189773).
- Carbamoyl phosphate <=> Ammonia + CO2. 2 ATP + Ammonia + CO2 + H2O <=> 2 ADP + Orthophosphate + Carbamoyl phosphate (R00149, EC 6.3.4.16). Catalysed by carbamoyl-phosphate synthase (ammonia): cps1 (103182939).
- D-Glucose 1-phosphate <=> UDP-glucose. UTP + D-Glucose 1-phosphate <=> Diphosphate + UDP-glucose (R00289, EC 2.7.7.9). Catalysed by UTP--glucose-1-phosphate uridylyltransferase: ugp2b (103177940).
- UDP-glucose <=> UDP-glucuronate. UDP-glucose + H2O + 2 NAD+ <=> UDP-glucuronate + 2 NADH + 2 H+ (R00286, EC 1.1.1.22). Catalysed by UDPglucose 6-dehydrogenase: ugdh (103175860), 103184107.
- O-Phospho-L-serine <=> L-Serine. O-Phospho-L-serine + H2O <=> L-Serine + Orthophosphate (R00582, EC 3.1.3.3). Catalysed by phosphoserine phosphatase: psph (103188447).
- Ethanol <=> Acetaldehyde. Ethanol + NADP+ <=> Acetaldehyde + NADPH + H+ (R00746, EC 1.1.1.2). Catalysed by alcohol dehydrogenase (NADP+): akr1a1a (103176872), akr1a1b (103182771).
- Ethanol <=> Acetaldehyde. Ethanol + NAD+ <=> Acetaldehyde + NADH + H+ (R00754, EC 1.1.1.1). Catalysed by S-(hydroxymethyl)glutathione dehydrogenase / alcohol dehydrogenase: adh5, 121851506.
- D-Fructose <=> D-Fructose 1-phosphate. ATP + D-Fructose <=> ADP + D-Fructose 1-phosphate (R00866, EC 2.7.1.3). Catalysed by ketohexokinase: khk (103184052).
- D-Fructose 1-phosphate <=> Glycerone phosphate. D-Fructose 1-phosphate <=> Glycerone phosphate + D-Glyceraldehyde (R02568, EC 4.1.2.13). Catalysed by fructose-bisphosphate aldolase, class I: aldocb.
- alpha-D-Glucose <=> beta-D-Glucose (R01602, EC 5.1.3.3). Catalysed by aldose 1-epimerase: galm (103179215).
- D-Glucono-1,5-lactone <=> D-Gluconic acid. D-Glucono-1,5-lactone + H2O <=> D-Gluconic acid (R01519, EC 3.1.1.17). Catalysed by gluconolactonase: rgn (103177110).
- beta-D-Glucose <=> beta-D-Glucose 6-phosphate. ATP + beta-D-Glucose <=> ADP + beta-D-Glucose 6-phosphate (R01600, EC 2.7.1.1, 2.7.1.2). Catalysed by hexokinase: 103185836, 103185837, 103190172, 103190173, 103190174, 103190177, 103190178, hk2 (103191025); glucokinase: gck (103187782).
- beta-D-Glucose <=> beta-D-Glucose 6-phosphate. beta-D-Glucose + ADP <=> beta-D-Glucose 6-phosphate + AMP (R09086, EC 2.7.1.147). Catalysed by ADP-dependent glucokinase: adpgk2 (103178909), adpgk (103188726), 121848559.
- alpha-D-Glucose <=> alpha-D-Glucose 6-phosphate. ATP + alpha-D-Glucose <=> ADP + alpha-D-Glucose 6-phosphate (R01786, EC 2.7.1.1, 2.7.1.2). Catalysed by hexokinase: 103185836, 103185837, 103190172, 103190173, 103190174, 103190177, 103190178, hk2; glucokinase: gck.
- alpha-D-Glucose <=> alpha-D-Glucose 6-phosphate. alpha-D-Glucose + ADP <=> alpha-D-Glucose 6-phosphate + AMP (R09085, EC 2.7.1.147). Catalysed by ADP-dependent glucokinase: adpgk2, adpgk, 121848559.
- D-Glucose 1-phosphate <=> alpha-D-Glucose 6-phosphate (R00959, EC 5.4.2.2). Catalysed by phosphoglucomutase: pgm1 (103188820); phosphoglucomutase / phosphopentomutase: pgm2 (103175848).
- Butanoyl-CoA <=> Crotonoyl-CoA. Butanoyl-CoA + FAD <=> FADH2 + Crotonoyl-CoA (R01175, EC 1.3.8.1). Catalysed by butyryl-CoA dehydrogenase: acads (103182182).
- Benzoyl phosphate <=> Benzoate. Benzoyl phosphate + H2O <=> Benzoate + Orthophosphate (R01421, EC 3.6.1.7). Catalysed by acylphosphatase: acyp1 (103174395), 103177978.
- D-Glucuronate <=> D-Glucuronate 1-phosphate. ATP + D-Glucuronate <=> ADP + D-Glucuronate 1-phosphate (R01476, EC 2.7.1.43). Catalysed by glucuronokinase: gkup (103190789).
- L-Threonine <=> Glycine. L-Threonine <=> Glycine + Acetaldehyde (R00751, EC 4.1.2.48). Catalysed by threonine aldolase: tha1 (103175555).
- (S)-Lactate <=> Pyruvate. (S)-Lactate + NAD+ <=> Pyruvate + NADH + H+ (R00703, EC 1.1.1.27). Catalysed by L-lactate dehydrogenase: 103174835, 103175008, ldhb (103181069).
- epsilon-Caprolactone <=> 6-Hydroxyhexanoic acid. epsilon-Caprolactone + H2O <=> 6-Hydroxyhexanoic acid (R03751, EC 3.1.1.17). Catalysed by gluconolactonase: rgn.
- 6-Hydroxyhexanoic acid <=> Adipate semialdehyde. 6-Hydroxyhexanoic acid + NADP+ <=> Adipate semialdehyde + NADPH + H+ (R05231, EC 1.1.1.2). Catalysed by alcohol dehydrogenase (NADP+): akr1a1a, akr1a1b.
- 3-Hydroxy-3-(4-methylpent-3-en-1-yl)glutaryl-CoA <=> 7-Methyl-3-oxo-6-octenoyl-CoA. 3-Hydroxy-3-(4-methylpent-3-en-1-yl)glutaryl-CoA <=> 7-Methyl-3-oxo-6-octenoyl-CoA + Acetate (R08090, EC 4.1.3.4). Catalysed by hydroxymethylglutaryl-CoA lyase: hmgcll1 (103179011), hmgcl (103188695).
- 3-Hydroxy-5-methylhex-4-enoyl-CoA <=> 5-Methyl-3-oxo-4-hexenoyl-CoA. 3-Hydroxy-5-methylhex-4-enoyl-CoA + NAD+ <=> 5-Methyl-3-oxo-4-hexenoyl-CoA + NADH + H+ (R08094, EC 1.1.1.35). Catalysed by 3-hydroxyacyl-CoA dehydrogenase: hadh.
- O-Phospho-L-serine <=> 3-Phosphonooxypyruvate. O-Phospho-L-serine + 2-Oxoglutarate <=> 3-Phosphonooxypyruvate + L-Glutamate (R04173, EC 2.6.1.52). Catalysed by phosphoserine aminotransferase: 103179542, psat1 (103186090).
- Chloroacetaldehyde <=> Chloroacetic acid. Chloroacetaldehyde + NAD+ + H2O <=> Chloroacetic acid + NADH + H+ (R05286, EC 1.2.1.3). Catalysed by aldehyde dehydrogenase (NAD+): 103184053, 103186924, aldh16a1.
- trans-3-Chloro-2-propene-1-ol <=> trans-3-Chloroallyl aldehyde. trans-3-Chloro-2-propene-1-ol + NAD+ <=> trans-3-Chloroallyl aldehyde + NADH + H+ (R05233, EC 1.1.1.1). Catalysed by S-(hydroxymethyl)glutathione dehydrogenase / alcohol dehydrogenase: adh5, 121851506.
- trans-3-Chloroallyl aldehyde <=> trans-3-Chloroacrylic acid. trans-3-Chloroallyl aldehyde + H2O <=> trans-3-Chloroacrylic acid + 2 H+ (R05237, EC 1.2.1.3). Catalysed by aldehyde dehydrogenase (NAD+): 103184053, 103186924, aldh16a1.
- cis-3-Chloro-2-propene-1-ol <=> cis-3-Chloroallyl aldehyde. cis-3-Chloro-2-propene-1-ol + NAD+ <=> cis-3-Chloroallyl aldehyde + NADH + H+ (R05234, EC 1.1.1.1). Catalysed by S-(hydroxymethyl)glutathione dehydrogenase / alcohol dehydrogenase: adh5, 121851506.
- cis-3-Chloroallyl aldehyde <=> cis-3-Chloroacrylic acid. cis-3-Chloroallyl aldehyde + H2O <=> cis-3-Chloroacrylic acid + 2 H+ (R05238, EC 1.2.1.3). Catalysed by aldehyde dehydrogenase (NAD+): 103184053, 103186924, aldh16a1.
- 1-Hydroxymethylnaphthalene <=> 1-Naphthaldehyde. 1-Hydroxymethylnaphthalene + NAD+ <=> 1-Naphthaldehyde + NADH + H+ (R06917, EC 1.1.1.1). Catalysed by S-(hydroxymethyl)glutathione dehydrogenase / alcohol dehydrogenase: adh5, 121851506.
- (2-Naphthyl)methanol <=> 2-Naphthaldehyde. (2-Naphthyl)methanol + NAD+ <=> 2-Naphthaldehyde + NADH + H+ (R06927, EC 1.1.1.1). Catalysed by S-(hydroxymethyl)glutathione dehydrogenase / alcohol dehydrogenase: adh5, 121851506.
- 2,4-Diamino-6-nitrotoluene <=> 4-Acetamido-2-amino-6-nitrotoluene. 2,4-Diamino-6-nitrotoluene + Acetyl-CoA <=> 4-Acetamido-2-amino-6-nitrotoluene + CoA (R08036, EC 2.3.1.5). Catalysed by arylamine N-acetyltransferase: 103172656.
- Citronellyl-CoA <=> Geranoyl-CoA. Citronellyl-CoA + Acceptor <=> Geranoyl-CoA + Reduced acceptor (R08089, EC 1.3.99.-). Catalysed by citronellyl-CoA dehydrogenase: zgc:85777 (103189019).

Other genes on the map
- amacr (103184877): alpha-methylacyl-CoA racemase [K01796; EC 5.1.99.4]
- fuom (103182094): fucose mutarotase [K02431; EC 5.1.3.29]
- pdhx (103190636): dihydrolipoamide dehydrogenase-binding protein of pyruvate dehydrogenase complex [K13997]

Name of this pathway: Microbial metabolism in diverse environments - Callorhinchus milii (elephant shark)
KEGG pathway cmk01120
Class: Pathway map

Modules complete in this genome
- Pentose phosphate pathway (Pentose phosphate cycle) (M00004)
- Pentose phosphate pathway, oxidative phase, glucose-6P => ribulose-5P (M00006)
- Pentose phosphate pathway, non-oxidative phase, fructose-6P => ribose-5P (M00007)
